blankName (QuantitativeBiology/ai-hackathon-humangem): Cholesterol biosynthesis 3 (Kandustch-Russell pathway)
Organism: Homo sapiens
16 reactions and 9 genes.

1. lanosterol delta24-reductase (MAR01535), EC 1.3.1.72
   H+ + lanosterol + NADPH => 24,25-dihydrolanosterol + NADP+  (cytosol)
   Genes: DHCR24

2. MAR01536, EC 1.14.13.70
   24,25-dihydrolanosterol + H+ + NADPH + O2 => 4,4-dimethyl-14alpha-hydroxymethyl-5alpha-cholesta-8-en-3beta-ol + H2O + NADP+  (cytosol)
   Genes: CYP51A1

3. MAR01538, EC 1.14.13.70
   4,4-dimethyl-14alpha-hydroxymethyl-5alpha-cholesta-8-en-3beta-ol + H+ + NADPH + O2 => 4,4-dimethyl-14alpha-formyl-5alpha-cholesta-8-en-3beta-ol + 2 H2O + NADP+  (cytosol)
   Genes: CYP51A1

4. MAR01539, EC 1.14.13.70
   4,4-dimethyl-14alpha-formyl-5alpha-cholesta-8-en-3beta-ol + NADPH + O2 => 4,4-dimethyl-5alpha-cholesta-8,14-dien-3-beta-ol + formate + H2O + NADP+  (cytosol)
   Genes: CYP51A1

5. MAR01540, EC 1.3.1.70
   4,4-dimethyl-5alpha-cholesta-8,14-dien-3-beta-ol + H+ + NADPH => 4,4-dimethyl-5alpha-cholesta-8-en-3-beta-ol + NADP+  (cytosol)
   Genes: LBR or TM7SF2
   Evidence: PMID 11111101

6. MAR01543, EC 1.14.13.72
   4,4-dimethyl-5alpha-cholesta-8-en-3-beta-ol + H+ + NADPH + O2 => 4alpha-hydroxymethyl-4beta-methyl-5alpha-cholesta-8-en-3beta-ol + H2O + NADP+  (cytosol)
   Genes: MSMO1 or FAXDC2

7. MAR01544, EC 1.14.13.72
   4alpha-hydroxymethyl-4beta-methyl-5alpha-cholesta-8-en-3beta-ol + H+ + NADPH + O2 => 4alpha-formyl-4beta-methyl-5alpha-cholesta-8-en-3beta-ol + 2 H2O + NADP+  (cytosol)
   Genes: MSMO1 or FAXDC2

8. MAR01545, EC 1.14.13.72
   4alpha-formyl-4beta-methyl-5alpha-cholesta-8-en-3beta-ol + H+ + NADPH + O2 => 4alpha-carboxy-4beta-methyl-5alpha-cholesta-8-en-3beta-ol + H2O + NADP+  (cytosol)
   Genes: MSMO1 or FAXDC2

9. MAR01546, EC 1.1.1.170
   4alpha-carboxy-4beta-methyl-5alpha-cholesta-8-en-3beta-ol + NADP+ => 4alpha-methyl-5alpha-cholesta-8-en-3-one + CO2 + H+ + NADPH  (cytosol)
   Genes: NSDHL

10. MAR01547, EC 1.1.1.270
   4alpha-methyl-5alpha-cholesta-8-en-3-one + H+ + NADPH => 4alpha-methyl-cholesta-8-enol + NADP+  (cytosol)
   Genes: HSD17B7

11. MAR01548, EC 1.14.13.72
   4alpha-methyl-cholesta-8-enol + H+ + NADPH + O2 => 4alpha-hydroxymethyl-5alpha-cholesta-8-en-3beta-ol + H2O + NADP+  (cytosol)
   Genes: MSMO1 or FAXDC2

12. MAR01549, EC 1.14.13.72
   4alpha-hydroxymethyl-5alpha-cholesta-8-en-3beta-ol + H+ + NADPH + O2 => 4alpha-formyl-5alpha-cholesta-8-en-3beta-ol + 2 H2O + NADP+  (cytosol)
   Genes: MSMO1 or FAXDC2

13. MAR01550, EC 1.14.13.72
   4alpha-formyl-5alpha-cholesta-8-en-3beta-ol + H+ + NADPH + O2 => 4alpha-carboxy-5alpha-cholesta-8-en-3beta-ol + H2O + NADP+  (cytosol)
   Genes: MSMO1 or FAXDC2

14. MAR01551, EC 1.1.1.170
   4alpha-carboxy-5alpha-cholesta-8-en-3beta-ol + NADP+ => 5alpha-cholesta-8-en-3-one + CO2 + H+ + NADPH  (cytosol)
   Genes: NSDHL

15. MAR01552, EC 1.1.1.270
   5alpha-cholesta-8-en-3-one + H+ + NADPH => cholestenol + NADP+  (cytosol)
   Genes: HSD17B7

16. 5alpha-Cholest-7-en-3beta-ol delta7-delta8-isomerase (MAR01553), EC 5.3.3.5
   cholestenol => lathosterol  (cytosol)
   Genes: EBP
   Evidence: PMID 11111101, 12133002, 4475632, 5810070

Genes: DHCR24, CYP51A1, LBR, TM7SF2, MSMO1, FAXDC2, NSDHL, HSD17B7, EBP